Organism: Mus musculus
Category: Metabolite Pathway / Metabolic

Description
A triglyceride (TG, triacylglycerol, TAG, or triacylglyceride) is an ester derived from glycerol and three fatty acids. Triglycerides are the main constituents of body fat in humans and other animals, as well as vegetable fat. They are also present in the blood to enable the bidirectional transference of adipose fat and blood glucose from the liver, and are a major component of human skin oils. (Wikipedia) De novo biosynthesis of triglycerides is also known as the phosphatidic acid pathway, and it is mainly associated with the liver and adipose tissue. All membrane-localized enzymes are coloured dark green in the image. First, dihydroxyacetone phosphate (or glycerone phosphate) from glycolysis is used by the cytosolic enzyme glycerol-3-phosphate dehydrogenase [NAD(+)] to synthesize sn-glycerol 3-phosphate. Second, the mitochondrial outer membrane enzyme glycerol-3-phosphate acyltransferase esterifies an acyl-group to the sn-1 position of sn-glycerol 3-phosphate to form 1-acyl-sn-glycerol 3-phosphate (lysophosphatidic acid or LPA). The next three steps are localized to the endoplasmic reticulum membrane. The enzyme 1-acyl-sn-glycerol-3-phosphate acyltransferase converts LPA into phosphatidic acid (1,2-diacyl-sn-glycerol 3-phosphate) by esterifying an acyl-group to the sn-2 position of the glycerol backbone. Next, magnesium-dependent phosphatidate phosphatase catalyzes the conversion of phosphatidic acid into diacylglycerol. Last, the enzyme diacylglycerol O-acyltransferase synthesizes triacylglycerol from diacylglycerol and a fatty acyl-CoA.

Reactions among these elements
1. Dihydroxyacetone phosphate + NADH => Glycerol 3-phosphate + NAD; catalysed by Glycerol-3-phosphate dehydrogenase [NAD(+)], cytoplasmic (Gpd1)
2. Isotetracosanoyl-CoA + Glycerol 3-phosphate => Coenzyme A + LysoPA(i-24:0/0:0); catalysed by Glycerol-3-phosphate acyltransferase (Gpam)
3. LysoPA(i-24:0/0:0) + Nonadecanoyl-CoA => Coenzyme A + PA(i-24:0/19:0); catalysed by 1-Acyl-sn-glycerol-3-phosphate acyltransferase
4. PA(i-24:0/19:0) + Water => DG(i-24:0/19:0/0:0) + Phosphate; catalysed by Phosphatidate phosphatase
5. DG(i-24:0/19:0/0:0) + Isopentadecanoyl-CoA => TG(i-24:0/19:0/i-15:0) + Coenzyme A; catalysed by Diacylglycerol O-acyltransferase

Proteins
Glycerol-3-phosphate dehydrogenase [NAD(+)], cytoplasmic (Gpd1, P13707)

Metabolites
Coenzyme A; DG(i-24:0/19:0/0:0); Dihydroxyacetone phosphate; Glycerol 3-phosphate; Hydrogen Ion; Isopentadecanoyl-CoA; Isotetracosanoyl-CoA; LysoPA(i-24:0/0:0); NAD; NADH; Nonadecanoyl-CoA; PA(i-24:0/19:0); Phosphate; TG(i-24:0/19:0/i-15:0); Water

References
PMID 3027100, PMID 3755721, PMID 3015943, PMID 1721057, PMID 16682971, PMID 16141072, PMID 9299423, PMID 14656967, PMID 15367102, PMID 11792863, PMID 11138012, PMID 9789033

Pathway: De Novo Triacylglycerol Biosynthesis TG(i-24:0/19:0/i-15:0) (SMP0149583)